One subsystem of 189518.3 (emmamglass/PATHGENN), a genome-scale metabolic model of Leptospira interrogans serovar Lai str. 56601: 4 reactions and 6 genes.
The model file names no subsystems; reactions are grouped by the subsystem or pathway that their identifiers have in BiGG, VMH, KEGG or MetaCyc, so a group may be only a fragment of its pathway.
The model names genes by KEGG entries, such as lil:LA_2051. These are probably homologs, not this organism's own genes.

1. UDP-N-acetylmuramate:L-alanine ligase (ADP-forming), EC 6.3.2.8
   ATP + L-Alanine + UDP-MurNAc => UDP-N-acetylmuramoyl-L-alanine + ADP + Phosphate + H+  (cytosol)
   Genes: lil:LA_2051 or pel:SAR11G3_00761

2. UDP-N-acetylmuramoyl-L-alanine:D-glutamate ligase(ADP-forming), EC 6.3.2.9
   D-Glutamate + UDP-N-acetylmuramoyl-L-alanine + ATP => UDP-N-acetylmuramoyl-L-alanyl-D-glutamate + ADP + Phosphate + H+  (cytosol)
   Genes: lil:LA_0838

3. D-Glutamine amidohydrolase, EC 3.5.1.2, 3.5.1.35, 3.5.1.38
   D-Glutamine + H2O => NH3 + D-Glutamate  (cytosol)
   Genes: hht:F506_08165 or fmi:F0R74_09270

4. Glutamate Racemase, EC 5.1.1.3
   L-Glutamate <=> D-Glutamate  (cytosol)
   Genes: lil:LA_3051

Subsystem: D-Glutamine and D-glutamate metabolism